# Metabolic pathways - Pseudovibrio sp. FO-BEG1 (part 9 of 9)
KEGG pathway psf01100
Organism: Pseudovibrio sp. FO-BEG1 (Prokaryotes > Bacteria > Alphaproteobacteria > Pseudovibrio)
Projected from a reference pathway through KEGG orthologs, so not all of it need apply to this organism.

[Further reactions]
* Butanal <=> Butanoyl-CoA. Butanal + CoA + NAD+ <=> Butanoyl-CoA + NADH + H+ (R01172, EC 1.2.1.10). Catalysed by acetaldehyde dehydrogenase / alcohol dehydrogenase: adhE.
* O-Acetyl-L-homoserine <=> L-Homocysteine. O-Acetyl-L-homoserine + Hydrogen sulfide <=> L-Homocysteine + Acetate (R01287, EC 2.5.1.49). Catalysed by O-acetylhomoserine (thiol)-lyase: PSE_3554.
* Acyl-[acyl-carrier protein] <=> trans-2,3-Dehydroacyl-[acyl-carrier protein]. Acyl-[acyl-carrier protein] + NADP+ <=> trans-2,3-Dehydroacyl-[acyl-carrier protein] + NADPH + H+ (R01404, EC 1.3.1.10). Catalysed by enoyl-[acyl-carrier protein] reductase I: PSE_0320, PSE_1643, PSE_p0034.
* 5-Methylcytosine <=> Thymine. 5-Methylcytosine + H2O <=> Thymine + Ammonia (R01411, EC 3.5.4.1). Catalysed by cytosine/creatinine deaminase: PSE_0768.
* D-Xylonate <=> 2-Dehydro-3-deoxy-D-xylonate. D-Xylonate <=> 2-Dehydro-3-deoxy-D-xylonate + H2O (R02429, EC 4.2.1.82). Catalysed by xylonate dehydratase: PSE_1302.
* Cob(I)alamin <=> Cobamide coenzyme. ATP + Cob(I)alamin <=> Triphosphate + Cobamide coenzyme (R01492, EC 2.5.1.17). Catalysed by cob(I)alamin adenosyltransferase: PSE_0268; cob(I)alamin adenosyltransferase: PSE_3494.
* Deoxycytidine <=> dCMP. dCMP + H2O <=> Deoxycytidine + Orthophosphate (R01664, EC 3.1.3.5, 3.1.3.89). Catalysed by 5'/3'-nucleotidase: PSE_3236; 5'-nucleotidase: PSE_1630; 5'-nucleotidase / UDP-sugar diphosphatase: PSE_1783.
* Pyridoxal <=> Pyridoxamine. Pyridoxamine + H2O + Oxygen <=> Pyridoxal + Ammonia + Hydrogen peroxide (R01710, EC 1.4.3.5). Catalysed by pyridoxamine 5'-phosphate oxidase: pdxH.
* Pyridoxal <=> Pyridoxine. Pyridoxine + Oxygen <=> Pyridoxal + Hydrogen peroxide (R01711, EC 1.4.3.5). Catalysed by pyridoxamine 5'-phosphate oxidase: pdxH.
* (R)-S-Lactoylglutathione <=> (R)-Lactate. (R)-S-Lactoylglutathione + H2O <=> Glutathione + (R)-Lactate (R01736, EC 3.1.2.6). Catalysed by hydroxyacylglutathione hydrolase: gloB (PSE_0151), PSE_4401, PSE_p0126.
* O-Acetyl-L-homoserine <=> L-Homoserine. Acetyl-CoA + L-Homoserine <=> CoA + O-Acetyl-L-homoserine (R01776, EC 2.3.1.31). Catalysed by homoserine O-acetyltransferase/O-succinyltransferase: metX.
* D-Glucosamine <=> D-Glucosamine 6-phosphate. ATP + D-Glucosamine <=> ADP + D-Glucosamine 6-phosphate (R01961, EC 2.7.1.8). Catalysed by glucosamine kinase: PSE_4341.
* O-Acetyl-L-homoserine <=> L-Homocysteine. O-Acetyl-L-homoserine + Thiosulfate + Thioredoxin + H+ <=> L-Homocysteine + Sulfite + Thioredoxin disulfide + Acetate (R02026). Catalysed by O-acetylhomoserine (thiol)-lyase: PSE_3554.
* Imidazole-4-acetaldehyde <=> Imidazole-4-acetate. Imidazole-4-acetaldehyde + NAD+ + H2O <=> Imidazole-4-acetate + NADH + H+ (R04065, EC 1.2.1.3). Catalysed by aldehyde dehydrogenase (NAD+): PSE_1239, aldH.
* (S)-Lactaldehyde <=> Methylglyoxal. (S)-Lactaldehyde + NAD+ <=> Methylglyoxal + NADH + H+ (R10715, EC 1.1.1.6). Catalysed by glycerol dehydrogenase: PSE_2354.
* Nicotinamide-beta-riboside <=> Nicotinamide. Nicotinamide-beta-riboside + Orthophosphate <=> Nicotinamide + alpha-D-Ribose 1-phosphate (R02294, EC 2.4.2.1). Catalysed by purine-nucleoside phosphorylase: punA; purine-nucleoside phosphorylase: deoD.
* Nicotinamide-beta-riboside <=> Nicotinamide D-ribonucleotide. Nicotinamide D-ribonucleotide + H2O <=> Nicotinamide-beta-riboside + Orthophosphate (R02323, EC 3.1.3.5). Catalysed by 5'/3'-nucleotidase: PSE_3236; 5'-nucleotidase / UDP-sugar diphosphatase: PSE_1783.
* Nicotinamide D-ribonucleotide <=> NAD+. NAD+ + H2O <=> AMP + Nicotinamide D-ribonucleotide (R00103, EC 3.6.1.22, 3.6.1.9). Catalysed by NAD+ diphosphatase: PSE_0597; nucleoside triphosphate diphosphatase: PSE_3266.
* Nicotinamide D-ribonucleotide <=> NAD+. ATP + Nicotinamide D-ribonucleotide <=> Diphosphate + NAD+ (R00137, EC 2.7.7.18). Catalysed by nicotinate-nucleotide adenylyltransferase: PSE_0714.
* Nicotinamide D-ribonucleotide <=> Nicotinate D-ribonucleotide. Nicotinamide D-ribonucleotide + H2O <=> Nicotinate D-ribonucleotide + Ammonia (R02322, EC 3.5.1.42). Catalysed by nicotinamide-nucleotide amidase: PSE_3280.
* 2,4-Diketo-3-deoxy-L-fuconate <=> (S)-Lactate. 2,4-Diketo-3-deoxy-L-fuconate + H2O <=> (S)-Lactate + Pyruvate (R10691, EC 3.7.1.26). Catalysed by 2,4-didehydro-3-deoxy-L-rhamnonate hydrolase: PSE_5069.
* Deoxycytidine <=> Deoxyuridine. Deoxycytidine + H2O <=> Deoxyuridine + Ammonia (R02485, EC 3.5.4.5). Catalysed by cytidine deaminase: cdd.
* Deoxyuridine <=> dUMP. ATP + Deoxyuridine <=> ADP + dUMP (R02099, EC 2.7.1.21). Catalysed by thymidine kinase: tdk.
* Deoxyuridine <=> dUMP. dUMP + H2O <=> Deoxyuridine + Orthophosphate (R02102, EC 3.1.3.5, 3.1.3.89). Catalysed by 5'/3'-nucleotidase: PSE_3236; 5'-nucleotidase: PSE_1630; 5'-nucleotidase / UDP-sugar diphosphatase: PSE_1783.
* Deoxyuridine <=> Uracil. Deoxyuridine + Orthophosphate <=> Uracil + 2-Deoxy-D-ribose 1-phosphate (R02484, EC 2.4.2.4, 2.4.2.1). Catalysed by thymidine phosphorylase: pdp; purine-nucleoside phosphorylase: punA; purine-nucleoside phosphorylase: deoD.
* (R)-Lactaldehyde <=> Methylglyoxal. (R)-Lactaldehyde + NAD+ <=> Methylglyoxal + NADH + H+ (R02527, EC 1.1.1.79). Catalysed by glyoxylate/hydroxypyruvate reductase: PSE_1068.
* (R)-S-Lactoylglutathione <=> Methylglyoxal. (R)-S-Lactoylglutathione <=> Glutathione + Methylglyoxal (R02530, EC 4.4.1.5). Catalysed by lactoylglutathione lyase: PSE_0793, PSE_2147, gloA (PSE_3221), PSE_4911.
* beta-D-Fructose 6-phosphate <=> alpha-D-Glucose 6-phosphate. alpha-D-Glucose 6-phosphate <=> beta-D-Fructose 6-phosphate (R02740, EC 5.3.1.9). Catalysed by glucose-6-phosphate isomerase: gPI.
* 2-Deoxy-D-ribose 1-phosphate <=> 2-Deoxy-D-ribose 5-phosphate (R02749, EC 5.4.2.7). Catalysed by phosphopentomutase: deoB.
* 2-Deoxy-D-ribose 5-phosphate <=> D-Glyceraldehyde 3-phosphate. 2-Deoxy-D-ribose 5-phosphate <=> D-Glyceraldehyde 3-phosphate + Acetaldehyde (R01066, EC 4.1.2.4). Catalysed by deoxyribose-phosphate aldolase: deoC (PSE_1042).
* 2-Deoxy-D-ribose 5-phosphate <=> Deoxyribose. 2-Deoxy-D-ribose 5-phosphate + ADP <=> Deoxyribose + ATP (R02750, EC 2.7.1.15). Catalysed by ribokinase: rbsK.
* 3-Oxoacyl-[acyl-carrier protein] <=> (3R)-3-Hydroxyacyl-[acyl-carrier protein]. (3R)-3-Hydroxyacyl-[acyl-carrier protein] + NADP+ <=> 3-Oxoacyl-[acyl-carrier protein] + NADPH + H+ (R02767, EC 1.1.1.100). Catalysed by 3-oxoacyl-[acyl-carrier protein] reductase: PSE_1240, PSE_1641, PSE_2719, PSE_4134.
* (3R)-3-Hydroxyacyl-[acyl-carrier protein] <=> trans-2,3-Dehydroacyl-[acyl-carrier protein]. (3R)-3-Hydroxyacyl-[acyl-carrier protein] <=> trans-2,3-Dehydroacyl-[acyl-carrier protein] + H2O (R10208, EC 4.2.1.59). Catalysed by 3-hydroxyacyl-[acyl-carrier protein] dehydratase / trans-2-decenoyl-[acyl-carrier protein] isomerase: PSE_0322; 3-hydroxyacyl-[acyl-carrier-protein] dehydratase: PSE_3401.
* UDP-N-acetylmuramoyl-L-alanine <=> UDP-N-acetylmuramoyl-L-alanyl-D-glutamate. ATP + UDP-N-acetylmuramoyl-L-alanine + D-Glutamate <=> ADP + Orthophosphate + UDP-N-acetylmuramoyl-L-alanyl-D-glutamate (R02783, EC 6.3.2.9). Catalysed by UDP-N-acetylmuramoylalanine--D-glutamate ligase: murD (PSE_4274).
* UDPMurNAc(oyl-L-Ala-D-gamma-Glu-L-Lys-D-Ala-D-Ala) <=> MurAc(oyl-L-Ala-D-gamma-Glu-L-Lys-D-Ala-D-Ala)-diphospho-undecaprenol. UDPMurNAc(oyl-L-Ala-D-gamma-Glu-L-Lys-D-Ala-D-Ala) + di-trans,poly-cis-Undecaprenyl phosphate <=> UMP + MurAc(oyl-L-Ala-D-gamma-Glu-L-Lys-D-Ala-D-Ala)-diphospho-undecaprenol (R05629, EC 2.7.8.13). Catalysed by phospho-N-acetylmuramoyl-pentapeptide-transferase: mraY.
* MurAc(oyl-L-Ala-D-gamma-Glu-L-Lys-D-Ala-D-Ala)-diphospho-undecaprenol <=> Undecaprenyl-diphospho-N-acetylmuramoyl-(N-acetylglucosamine)-L-alanyl-gamma-D-glutamyl-L-lysyl-D-alanyl-D-alanine. MurAc(oyl-L-Ala-D-gamma-Glu-L-Lys-D-Ala-D-Ala)-diphospho-undecaprenol + UDP-N-acetyl-alpha-D-glucosamine <=> Undecaprenyl-diphospho-N-acetylmuramoyl-(N-acetylglucosamine)-L-alanyl-gamma-D-glutamyl-L-lysyl-D-alanyl-D-alanine + UDP (R05662, EC 2.4.1.227). Catalysed by UDP-N-acetylglucosamine--N-acetylmuramyl-(pentapeptide) pyrophosphoryl-undecaprenol N-acetylglucosamine transferase: murG.
* XTP <=> Xanthosine 5'-phosphate. XTP + H2O <=> Xanthosine 5'-phosphate + Diphosphate (R02720, EC 3.6.1.66). Catalysed by XTP/dITP diphosphohydrolase: ntpA.
* Pantetheine <=> Pantetheine 4'-phosphate. ATP + Pantetheine <=> ADP + Pantetheine 4'-phosphate (R02971, EC 2.7.1.33). Catalysed by type I pantothenate kinase: coaA.
* 3-Mercaptolactate <=> Mercaptopyruvate. 3-Mercaptolactate + NAD+ <=> Mercaptopyruvate + NADH + H+ (R03104, EC 1.1.1.27). Catalysed by L-lactate dehydrogenase: ldh.
* UDP-N-acetylmuramoyl-L-alanine <=> UDP-N-acetylmuramate. ATP + UDP-N-acetylmuramate + L-Alanine <=> ADP + Orthophosphate + UDP-N-acetylmuramoyl-L-alanine (R03193, EC 6.3.2.8). Catalysed by UDP-N-acetylmuramate--alanine ligase: murC (PSE_4271).
* 4-Trimethylammoniobutanal <=> 4-Trimethylammoniobutanoate. 4-Trimethylammoniobutanal + NAD+ + H2O <=> 4-Trimethylammoniobutanoate + NADH + H+ (R03283, EC 1.2.1.3). Catalysed by aldehyde dehydrogenase (NAD+): PSE_1239, aldH.
* 2-Carboxy-2,5-dihydro-5-oxofuran-2-acetate <=> 3-Carboxy-cis,cis-muconate (R03307, EC 5.5.1.2). Catalysed by 3-carboxy-cis,cis-muconate cycloisomerase: pcaB (PSE_2284).
* 3-Carboxy-cis,cis-muconate <=> 3,4-Dihydroxybenzoate. 3,4-Dihydroxybenzoate + Oxygen <=> 3-Carboxy-cis,cis-muconate (R01631, EC 1.13.11.3). Catalysed by protocatechuate 3,4-dioxygenase, alpha subunit: pcaG (PSE_2280); protocatechuate 3,4-dioxygenase, beta subunit: pcaH (PSE_2279).
* 2-Carboxy-2,5-dihydro-5-oxofuran-2-acetate <=> 2-Oxo-2,3-dihydrofuran-5-acetate. 2-Carboxy-2,5-dihydro-5-oxofuran-2-acetate <=> 2-Oxo-2,3-dihydrofuran-5-acetate + CO2 (R03470, EC 4.1.1.44). Catalysed by 4-carboxymuconolactone decarboxylase: pcaC (PSE_1913), pcaC (PSE_3252); 3-oxoadipate enol-lactonase / 4-carboxymuconolactone decarboxylase: pcaD.
* 2',3'-Cyclic AMP <=> 3'-AMP. 2',3'-Cyclic AMP + H2O <=> 3'-AMP (R03537, EC 3.1.4.16). Catalysed by 2',3'-cyclic-nucleotide 2'-phosphodiesterase / 3'-nucleotidase: PSE_0744, PSE_2573; 2',3'-cyclic-nucleotide 2'-phosphodiesterase: PSE_4691.
* 3'-AMP <=> Adenosine. 3'-AMP + H2O <=> Adenosine + Orthophosphate (R01562, EC 3.1.3.6). Catalysed by 2',3'-cyclic-nucleotide 2'-phosphodiesterase / 3'-nucleotidase: PSE_0744, PSE_2573; 5'/3'-nucleotidase: PSE_3236.
* 2',3'-Cyclic UMP <=> 3'-UMP. 2',3'-Cyclic UMP + H2O <=> 3'-UMP (R03538, EC 3.1.4.16). Catalysed by 2',3'-cyclic-nucleotide 2'-phosphodiesterase / 3'-nucleotidase: PSE_0744, PSE_2573; 2',3'-cyclic-nucleotide 2'-phosphodiesterase: PSE_4691.
* 3'-UMP <=> Uridine. 3'-UMP + H2O <=> Uridine + Orthophosphate (R01877, EC 3.1.3.6). Catalysed by 2',3'-cyclic-nucleotide 2'-phosphodiesterase / 3'-nucleotidase: PSE_0744, PSE_2573; 5'/3'-nucleotidase: PSE_3236.
* Carbamate <=> Carbamoyl phosphate. ATP + Carbamate <=> ADP + Carbamoyl phosphate (R01395, EC 2.7.2.2, 6.3.5.5). Catalysed by carbamate kinase: arcC; carbamoyl-phosphate synthase large subunit: PSE_4365; carbamoyl-phosphate synthase small subunit: PSE_4360.
* L-Selenocysteine <=> L-Alanine + Hydrogen selenide. L-Selenocysteine + Reduced acceptor <=> Hydrogen selenide + L-Alanine + Acceptor (R03599, EC 4.4.1.16). Catalysed by cysteine desulfurase / selenocysteine lyase: PSE_3002.
* Aminoacetone <=> Methylglyoxal. Aminoacetone + H2O + Oxygen <=> Methylglyoxal + Ammonia + Hydrogen peroxide (R02529, EC 1.4.3.21). Catalysed by primary-amine oxidase: PSE_p0337.
* Phylloquinone <=> Phylloquinol. Phylloquinone + NADH + H+ <=> Phylloquinol + NAD+ (R03816, EC 1.6.5.2). Catalysed by NAD(P)H dehydrogenase (quinone): PSE_3508; NAD(P)H dehydrogenase (quinone): PSE_0362, PSE_0994, PSE_0999, PSE_2135.
* Glutaminyl-tRNA <=> L-Glutamyl-tRNA(Gln). Glutaminyl-tRNA + L-Glutamate + Orthophosphate + ADP <=> L-Glutamyl-tRNA(Gln) + L-Glutamine + ATP + H2O (R03905, EC 6.3.5.7). Catalysed by aspartyl-tRNA(Asn)/glutamyl-tRNA(Gln) amidotransferase subunit A: PSE_1844, PSE_2236, PSE_3767, PSE_5021; aspartyl-tRNA(Asn)/glutamyl-tRNA(Gln) amidotransferase subunit B: PSE_3756; aspartyl-tRNA(Asn)/glutamyl-tRNA(Gln) amidotransferase subunit C: PSE_3768.
* 2',3'-Cyclic CMP <=> 3'-CMP. 2',3'-Cyclic CMP + H2O <=> 3'-CMP (R03929, EC 3.1.4.16). Catalysed by 2',3'-cyclic-nucleotide 2'-phosphodiesterase / 3'-nucleotidase: PSE_0744, PSE_2573; 2',3'-cyclic-nucleotide 2'-phosphodiesterase: PSE_4691.
* 3'-CMP <=> Cytidine. 3'-CMP + H2O <=> Cytidine + Orthophosphate (R02370, EC 3.1.3.6). Catalysed by 2',3'-cyclic-nucleotide 2'-phosphodiesterase / 3'-nucleotidase: PSE_0744, PSE_2573; 5'/3'-nucleotidase: PSE_3236.
* 2-Hydroxyglutarate <=> 2-Hydroxyglutaryl-CoA. Acetyl-CoA + 2-Hydroxyglutarate <=> Acetate + 2-Hydroxyglutaryl-CoA (R04000, EC 2.8.3.12). Catalysed by glutaconate CoA-transferase, subunit A: pcaI (PSE_2281); glutaconate CoA-transferase, subunit B: pcaJ (PSE_2282).
* 3-Hydroxyisovaleryl-CoA <=> 3-Methylcrotonyl-CoA. 3-Hydroxyisovaleryl-CoA <=> 3-Methylcrotonyl-CoA + H2O (R04137, EC 4.2.1.17). Catalysed by enoyl-CoA hydratase: PSE_0406; 3-hydroxyacyl-CoA dehydrogenase / enoyl-CoA hydratase / 3-hydroxybutyryl-CoA epimerase: fadJ.
* Globoside <=> alpha-D-Galactosyl-(1->4)-beta-D-galactosyl-(1->4)-beta-D-glucosyl-(1<->1)-ceramide. alpha-D-Galactosyl-(1->4)-beta-D-galactosyl-(1->4)-beta-D-glucosyl-(1<->1)-ceramide + N-Acetyl-D-galactosamine <=> Globoside + H2O (R04184, EC 3.2.1.52). Catalysed by hexosaminidase: hex20.
* alpha-D-Galactosyl-(1->4)-beta-D-galactosyl-(1->4)-beta-D-glucosyl-(1<->1)-ceramide <=> Lactosylceramide. alpha-D-Galactosyl-(1->4)-beta-D-galactosyl-(1->4)-beta-D-glucosyl-(1<->1)-ceramide + H2O <=> D-Galactose + Lactosylceramide (R03618, EC 3.2.1.22). Catalysed by alpha-galactosidase: melA.
* (2S,3S)-3-Hydroxy-2-methylbutanoyl-CoA <=> 2-Methylacetoacetyl-CoA. (2S,3S)-3-Hydroxy-2-methylbutanoyl-CoA + NAD+ <=> 2-Methylacetoacetyl-CoA + NADH + H+ (R04203, EC 1.1.1.35). Catalysed by 3-hydroxyacyl-CoA dehydrogenase / enoyl-CoA hydratase / 3-hydroxybutyryl-CoA epimerase: fadJ.
* (2S,3S)-3-Hydroxy-2-methylbutanoyl-CoA <=> 2-Methylbut-2-enoyl-CoA. (2S,3S)-3-Hydroxy-2-methylbutanoyl-CoA <=> 2-Methylbut-2-enoyl-CoA + H2O (R04204, EC 4.2.1.17). Catalysed by enoyl-CoA hydratase: PSE_0406; 3-hydroxyacyl-CoA dehydrogenase / enoyl-CoA hydratase / 3-hydroxybutyryl-CoA epimerase: fadJ.
* 2-Methylbut-2-enoyl-CoA <=> (S)-2-Methylbutanoyl-CoA. (S)-2-Methylbutanoyl-CoA + Acceptor <=> 2-Methylbut-2-enoyl-CoA + Reduced acceptor (R03172, EC 1.3.8.7). Catalysed by acyl-CoA dehydrogenase: PSE_2039, PSE_4596.
* N-Acetyl-D-galactosaminyl-(N-acetylneuraminyl)-D-galactosyl-D-glucosylceramide <=> GM3. N-Acetyl-D-galactosaminyl-(N-acetylneuraminyl)-D-galactosyl-D-glucosylceramide + H2O <=> GM3 + N-Acetyl-D-galactosamine (R04586, EC 3.2.1.52). Catalysed by hexosaminidase: hex20.
* 3-(3-Hydroxyphenyl)propanoic acid <=> 3-(2,3-Dihydroxyphenyl)propanoate. 3-(3-Hydroxyphenyl)propanoic acid + Oxygen + NADH + H+ <=> 3-(2,3-Dihydroxyphenyl)propanoate + H2O + NAD+ (R06786, EC 1.14.13.127). Catalysed by 3-(3-hydroxy-phenyl)propionate hydroxylase: PSE_p0359.
* Phenylpropanoate <=> cis-3-(Carboxy-ethyl)-3,5-cyclo-hexadiene-1,2-diol. Phenylpropanoate + Oxygen + NADH + H+ <=> cis-3-(Carboxy-ethyl)-3,5-cyclo-hexadiene-1,2-diol + NAD+ (R06782, EC 1.14.12.19). Catalysed by 3-phenylpropionate/trans-cinnamate dioxygenase ferredoxin reductase component: PSE_0031.
* 5-Hydroxyindoleacetaldehyde <=> 5-Hydroxyindoleacetate. 5-Hydroxyindoleacetaldehyde + NAD+ + H2O <=> 5-Hydroxyindoleacetate + H+ + NADH (R04903, EC 1.2.1.3). Catalysed by aldehyde dehydrogenase (NAD+): PSE_1239, aldH.
* Se-Methyl-L-selenocysteine <=> Methaneselenol. Se-Methyl-L-selenocysteine + H2O <=> Pyruvate + Ammonia + Methaneselenol (R09366, EC 4.4.1.1). Catalysed by cystathionine gamma-lyase: metB.
* L-Selenocystathionine <=> Selenohomocysteine. L-Selenocystathionine + H2O <=> Selenohomocysteine + Ammonia + Pyruvate (R04941, EC 4.4.1.13). Catalysed by cysteine-S-conjugate beta-lyase: PSE_1673.
* Selenohomocysteine <=> L-Selenomethionine. Selenohomocysteine + 5-Methyltetrahydropteroyltri-L-glutamate <=> L-Selenomethionine + Tetrahydropteroyltri-L-glutamate (R09365, EC 2.1.1.13). Catalysed by 5-methyltetrahydrofolate--homocysteine methyltransferase: PSE_4314.
* L-Selenomethionine <=> Methaneselenol. L-Selenomethionine + H2O <=> Methaneselenol + Ammonia + 2-Oxobutanoate (R04770, EC 4.4.1.1). Catalysed by cystathionine gamma-lyase: metB.
* L-Selenomethionine <=> Selenomethionyl-tRNA(Met). ATP + L-Selenomethionine + tRNA(Met) <=> AMP + Diphosphate + Selenomethionyl-tRNA(Met) (R04773, EC 6.1.1.10). Catalysed by methionyl-tRNA synthetase: PSE_3144.
* D-Urobilinogen <=> Bilirubin beta-diglucuronide. Bilirubin beta-diglucuronide + 2 H2O + 3 Reduced acceptor <=> D-Urobilinogen + 2 D-Glucuronate + 3 Acceptor (R04979, EC 3.2.1.31). Catalysed by beta-glucuronidase: PSE_1319.
* GA2 <=> Lactosylceramide. GA2 + H2O <=> Lactosylceramide + N-Acetyl-D-galactosamine (R03492, EC 3.2.1.52). Catalysed by hexosaminidase: hex20.
* 2',3'-Cyclic GMP <=> Guanosine 3'-phosphate. 2',3'-Cyclic GMP + H2O <=> Guanosine 3'-phosphate (R05135, EC 3.1.4.16). Catalysed by 2',3'-cyclic-nucleotide 2'-phosphodiesterase / 3'-nucleotidase: PSE_0744, PSE_2573; 2',3'-cyclic-nucleotide 2'-phosphodiesterase: PSE_4691.
* Guanosine 3'-phosphate <=> Guanosine. Guanosine 3'-phosphate + H2O <=> Guanosine + Orthophosphate (R02148, EC 3.1.3.6). Catalysed by 2',3'-cyclic-nucleotide 2'-phosphodiesterase / 3'-nucleotidase: PSE_0744, PSE_2573; 5'/3'-nucleotidase: PSE_3236.
* trans-3-Chloroacrylic acid <=> trans-3-Chloroallyl aldehyde. trans-3-Chloroallyl aldehyde + H2O <=> trans-3-Chloroacrylic acid + 2 H+ (R05237, EC 1.2.1.3). Catalysed by aldehyde dehydrogenase (NAD+): PSE_1239, aldH.
* trans-3-Chloroallyl aldehyde <=> trans-3-Chloro-2-propene-1-ol. trans-3-Chloro-2-propene-1-ol + NAD+ <=> trans-3-Chloroallyl aldehyde + NADH + H+ (R05233, EC 1.1.1.1). Catalysed by S-(hydroxymethyl)glutathione dehydrogenase / alcohol dehydrogenase: PSE_p0014; acetaldehyde dehydrogenase / alcohol dehydrogenase: adhE; alcohol dehydrogenase, propanol-preferring: PSE_2890, PSE_3166.
* cis-3-Chloroacrylic acid <=> cis-3-Chloroallyl aldehyde. cis-3-Chloroallyl aldehyde + H2O <=> cis-3-Chloroacrylic acid + 2 H+ (R05238, EC 1.2.1.3). Catalysed by aldehyde dehydrogenase (NAD+): PSE_1239, aldH.
* cis-3-Chloroallyl aldehyde <=> cis-3-Chloro-2-propene-1-ol. cis-3-Chloro-2-propene-1-ol + NAD+ <=> cis-3-Chloroallyl aldehyde + NADH + H+ (R05234, EC 1.1.1.1). Catalysed by S-(hydroxymethyl)glutathione dehydrogenase / alcohol dehydrogenase: PSE_p0014; acetaldehyde dehydrogenase / alcohol dehydrogenase: adhE; alcohol dehydrogenase, propanol-preferring: PSE_2890, PSE_3166.
* Chloroacetic acid <=> Chloroacetaldehyde. Chloroacetaldehyde + NAD+ + H2O <=> Chloroacetic acid + NADH + H+ (R05286, EC 1.2.1.3). Catalysed by aldehyde dehydrogenase (NAD+): PSE_1239, aldH.
* Chloroacetic acid <=> Glycolate. Chloroacetic acid + H2O <=> Glycolate + Hydrochloric acid (R05287, EC 3.8.1.2). Catalysed by 2-haloacid dehalogenase: PSE_1089, PSE_2425.
* Fluorene <=> Fluoren-9-ol. Fluorene + Oxygen + NADH + H+ <=> Fluoren-9-ol + NAD+ + H2O (R05422, EC 1.14.12.12, 1.14.12.-). Catalysed by naphthalene 1,2-dioxygenase ferredoxin reductase component: PSE_0864.
* Biuret <=> Urea-1-carboxylate. Biuret + H2O <=> Urea-1-carboxylate + Ammonia (R05563, EC 3.5.1.84). Catalysed by biuret amidohydrolase: PSE_p0174.
* Cobalt-precorrin 3 <=> Cobalt-precorrin 4. Cobalt-precorrin 3 + S-Adenosyl-L-methionine <=> Cobalt-precorrin 4 + S-Adenosyl-L-homocysteine (R05809, EC 2.1.1.131). Catalysed by cobalt-precorrin 5A hydrolase / cobalt-factor III methyltransferase / precorrin-3B C17-methyltransferase: PSE_0827.
* L-Allothreonine <=> Glycine. L-Allothreonine <=> Glycine + Acetaldehyde (R06171, EC 4.1.2.48). Catalysed by threonine aldolase: ltaE.
* Anthracene <=> Anthracene-cis-1,2-dihydrodiol. Anthracene + Oxygen + NADH + H+ <=> Anthracene-cis-1,2-dihydrodiol + NAD+ (R07704, EC 1.14.12.12). Catalysed by naphthalene 1,2-dioxygenase ferredoxin reductase component: PSE_0864.
* FADH2 <=> FAD. FADH2 + NAD+ <=> FAD + NADH + H+ (R09748, EC 1.5.1.36). Catalysed by flavin-dependent trigonelline monooxygenase, reductase component: PSE_1908.
* 1D-chiro-Inositol <=> 1-Keto-D-chiro-inositol. 1D-chiro-Inositol + NAD+ <=> 1-Keto-D-chiro-inositol + NADH + H+ (R09951, EC 1.1.1.369). Catalysed by myo-inositol 2-dehydrogenase / D-chiro-inositol 1-dehydrogenase: PSE_1809.
* 1-Keto-D-chiro-inositol <=> 2,4,6/3,5-Pentahydroxycyclohexanone (R09952, EC 5.3.99.11). Catalysed by 2-keto-myo-inositol isomerase: PSE_p0065.
* Linamarin <=> Acetone cyanohydrin. Linamarin + H2O <=> Acetone cyanohydrin + beta-D-Glucose (R10040, EC 3.2.1.21). Catalysed by beta-glucosidase: PSE_1615; beta-glucosidase: bglA.
* 2-Dehydro-3-deoxy-L-fuconate <=> 2,4-Diketo-3-deoxy-L-fuconate. 2-Dehydro-3-deoxy-L-fuconate + NAD+ <=> 2,4-Diketo-3-deoxy-L-fuconate + NADH + H+ (R10690, EC 1.1.1.434). Catalysed by 2-dehydro-3-deoxy-L-fuconate 4-dehydrogenase: PSE_5070.
* Propane-1,2-diol <=> Hydroxyacetone. Propane-1,2-diol + NAD+ <=> Hydroxyacetone + NADH + H+ (R10717, EC 1.1.1.6). Catalysed by glycerol dehydrogenase: PSE_2354.
* (S)-2-Aminobutanoate <=> 2-Oxobutanoate. (S)-2-Aminobutanoate + 2-Oxoglutarate <=> 2-Oxobutanoate + L-Glutamate (R10991, EC 2.6.1.42). Catalysed by branched-chain amino acid aminotransferase: ilvE.
* (S)-2-Aminobutanoate <=> gamma-L-Glutamyl-L-2-aminobutyrate. ATP + L-Glutamate + (S)-2-Aminobutanoate <=> ADP + Orthophosphate + gamma-L-Glutamyl-L-2-aminobutyrate (R10993, EC 6.3.2.2). Catalysed by glutamate---cysteine ligase: gshA.
* gamma-L-Glutamyl-L-2-aminobutyrate <=> Ophthalmate. ATP + gamma-L-Glutamyl-L-2-aminobutyrate + Glycine <=> ADP + Orthophosphate + Ophthalmate (R10994, EC 6.3.2.3). Catalysed by glutathione synthase: gshB.
* H. pylori KDO2-lipid IVA <=> Stearoyl-KDO2-lipid IVA. Octadecanoyl-[acyl-carrier protein] + H. pylori KDO2-lipid IVA <=> Stearoyl-KDO2-lipid IVA + Acyl-carrier protein (R12193, EC 2.3.1.-). Catalysed by Kdo2-lipid IVA lauroyltransferase/acyltransferase: PSE_3191.
* Acyl-[acyl-carrier protein] <=> Acyl phosphate. Acyl-[acyl-carrier protein] + Orthophosphate <=> Acyl phosphate + Acyl-carrier protein (R12240, EC 2.3.1.274). Catalysed by phosphate acyltransferase: plsX (PSE_3572).
* Daidzin <=> Daidzein. Daidzin + H2O <=> Daidzein + beta-D-Glucose (R13051, EC 3.2.1.21). Catalysed by beta-glucosidase: PSE_1615; beta-glucosidase: bglA.
* Acyl-[acyl-carrier protein] + Malonyl-[acyl-carrier protein] <=> 3-Oxoacyl-[acyl-carrier protein] + CO2 + Acyl-carrier protein (R02768, EC 2.3.1.179, 2.3.1.41). Catalysed by 3-oxoacyl-[acyl-carrier-protein] synthase I: PSE_0321; 3-oxoacyl-[acyl-carrier-protein] synthase II: PSE_2721, PSE_4064.

[Other genes on the map]
* PSE_1761: cytochrome c oxidase, cbb3-type, subunit I [K00404; EC 7.1.1.9]
* PSE_1762: cytochrome c oxidase, cbb3-type, subunit II [K00405]
* PSE_1764: cytochrome c oxidase, cbb3-type, subunit III [K00406]
* PSE_1763: Cbb3-type cytochrome oxidase component [K00407]
* PSE_4449: apocytochrome b [K00410, K00412]
* petA (PSE_4450): Ubiquinol-cytochrome c reductase iron-sulfur subunit [K00411; EC 7.1.1.8]
* PSE_4448: Cytochrome c1 [K00413]
* PSE_2034: Plasma-membrane proton-efflux P-type ATPase [K01535; EC 7.1.2.1]
* PSE_1594: F0F1 ATP synthase subunit A [K02108]
* PSE_1596: F0F1 ATP synthase subunit B' [K02109]
* PSE_1597: F0F1 ATP synthase subunit B [K02109]
* PSE_1595: ATPase, F0/V0 complex, subunit C [K02110]
* PSE_0631: F0F1 ATP synthase subunit alpha [K02111; EC 7.1.2.2, 7.2.2.1]
* PSE_0633: F0F1 ATP synthase subunit beta [K02112; EC 7.1.2.2, 7.2.2.1]
* PSE_0630: ATPase, F1 complex, OSCP/delta subunit [K02113]
* atpC (PSE_0634): ATP synthase epsilon chain [K02114]
* PSE_0632: F0F1 ATP synthase subunit gamma [K02115]
* ctaG (PSE_1556): Cytochrome c oxidase assembly protein CtaG [K02258]
* ctaD (PSE_1552): Cytochrome c oxidase subunit 1 [K02274; EC 7.1.1.9]
* PSE_1551: cytochrome c oxidase, subunit II [K02275; EC 7.1.1.9]
* ctaE (PSE_1557): Cytochrome c oxidase subunit 3 [K02276; EC 7.1.1.9]
* PSE_p0375: cytochrome o ubiquinol oxidase subunit III [K02299]
* PSE_2228: RbsD or FucU transport [K02431; EC 5.1.3.29]
* PSE_3935: trimethylamine-N-oxide reductase c-type cytochrome TorC [K03532]
* PSE_4525: trimethylamine-N-oxide reductase c-type cytochrome TorC [K03532]
* PSE_3936: Cytoplasmic chaperone TorD [K03533]
* PSE_4526: Cytoplasmic chaperone TorD [K03533]
* PSE_4277: Peptidoglycan glycosyltransferase [K03587; EC 3.4.16.4]
* mtgA (PSE_0178): Monofunctional biosynthetic peptidoglycan transglycosylase [K03814; EC 2.4.99.28]
* PSE_0376: penicillin-binding protein, 1A family [K05366; EC 2.4.99.28, 3.4.16.4]
* PSE_2454: penicillin-binding protein, 1A family [K05366; EC 2.4.99.28, 3.4.16.4]
* PSE_3471: penicillin-binding protein, 1A family [K05366; EC 2.4.99.28, 3.4.16.4]
* dacA (PSE_3141): D-alanyl-D-alanine carboxypeptidase [K07258; EC 3.4.16.4]
* dacF (PSE_3808): D-alanyl-D-alanine carboxypeptidase [K07258; EC 3.4.16.4]
* PSE_0527: cytochrome c, class I [K08738]
* soxE (PSE_1360): Diheme cytochrome c SoxE [K08738]
* PSE_1460: diheme cytochrome c SoxD [K08738]
* PSE_2350: glycosyl hydrolase, family 31 [K15922; EC 3.2.1.199]
* PSE_0813: hypothetical protein [K24843]

[Modules complete in this genome]
* Valine/isoleucine biosynthesis, pyruvate => valine / 2-oxobutanoate => isoleucine (M00019)
* Serine biosynthesis, glycerate-3P => serine (M00020)
* Cysteine biosynthesis, serine => cysteine (M00021)
* Shikimate pathway, phosphoenolpyruvate + erythrose-4P => chorismate (M00022)
* Tryptophan biosynthesis, chorismate => tryptophan (M00023)
* Riboflavin biosynthesis, plants and bacteria, GTP => riboflavin/FMN/FAD (M00125)
* Tetrahydrofolate biosynthesis, GTP => THF (M00126)
* Histidine biosynthesis, PRPP => histidine (M00026)
* Ornithine biosynthesis, glutamate => ornithine (M00028)
* De novo purine biosynthesis, PRPP + glutamine => IMP (M00048)
* Adenine ribonucleotide biosynthesis, IMP => ADP,ATP (M00049)
* Guanine ribonucleotide biosynthesis, IMP => GDP,GTP (M00050)
* Pyrimidine ribonucleotide biosynthesis, UMP => UDP/UTP,CDP/CTP (M00052)
* Cytochrome c oxidase, cbb3-type (M00156)
* Deoxyribonucleotide biosynthesis, ADP/GDP/CDP/UDP => dATP/dGTP/dCTP/dUTP (M00053)
* beta-Oxidation, acyl-CoA synthesis (M00086)
* Glucuronate degradation, glucuronate => pyruvate + glyceraldehyde-3P (M00061)
* C1-unit interconversion, prokaryotes (M00140)
* Histidine degradation, histidine => N-formiminoglutamate => glutamate (M00045)
* NADH:quinone oxidoreductase, prokaryotes (M00144)
* Succinate dehydrogenase, prokaryotes (M00149)
* Citrate cycle, first carbon oxidation, oxaloacetate => 2-oxoglutarate (M00010)
* Citrate cycle, second carbon oxidation, 2-oxoglutarate => oxaloacetate (M00011)
* Glycolysis, core module involving three-carbon compounds (M00002)
* Gluconeogenesis, oxaloacetate => fructose-6P (M00003)
* PRPP biosynthesis, ribose-5P => PRPP (M00005)
* NAD biosynthesis, aspartate => quinolinate => NAD (M00115)
* Glutathione biosynthesis, glutamate => glutathione (M00118)
* Pentose phosphate pathway, non-oxidative phase, fructose-6P => ribose-5P (M00007)
* Citrate cycle (TCA cycle, Krebs cycle) (M00009)
* Proline biosynthesis, glutamate => proline (M00015)
* Lysine biosynthesis, succinyl-DAP pathway, aspartate => lysine (M00016)
* Threonine biosynthesis, aspartate => homoserine => threonine (M00018)
* Coenzyme A biosynthesis, pantothenate => CoA (M00120)
* Biotin biosynthesis, pimeloyl-ACP/CoA => biotin (M00123)
* Propanoyl-CoA metabolism, propanoyl-CoA => succinyl-CoA (M00741)
* Denitrification, nitrate => nitrogen (M00529)
* Cytochrome bc1 complex respiratory unit (M00151)
* Cytochrome c oxidase, prokaryotes (M00155)
* UDP-Glc biosynthesis, Glc => UDP-Glc (M00549)
* Galactonate degradation, De Ley-Doudoroff pathway, galactonate => glycerate-3P (M00552)
* Betaine biosynthesis, choline => betaine (M00555)
* Glycine cleavage system (M00621)
* Sulfur oxidation, SOX system, thiosulfate => sulfate (M00595)
* Isoleucine biosynthesis, threonine => 2-oxobutanoate => isoleucine (M00570)
* Galacturonate degradation, bacteria, galacturonate => pyruvate + glyceraldehyde-3P (M00631)
* F-type ATPase, prokaryotes and chloroplasts (M00157)
* Leucine biosynthesis, 2-oxoisovalerate => 2-oxoisocaproate (M00432)
* Fatty acid biosynthesis, initiation (M00082)
* Fatty acid biosynthesis, elongation (M00083)
* Pyruvate oxidation, pyruvate => acetyl-CoA (M00307)
* Phosphatidylcholine (PC) biosynthesis, PE => PC (M00091)
* Phosphatidylethanolamine (PE) biosynthesis, PA => PS => PE (M00093)
* CAM (Crassulacean acid metabolism), light (M00169)
* Arginine biosynthesis, ornithine => arginine (M00844)
* Lipoic acid biosynthesis, plants and bacteria, octanoyl-ACP => dihydrolipoyl-E2/H (M00881)
* Molybdenum cofactor biosynthesis, GTP => molybdenum cofactor (M00880)
* Pyrimidine deoxyribonucleotide biosynthesis, UDP => dTTP (M00938)
* Betaine degradation, bacteria, betaine => pyruvate (M00975)
* Proline degradation, proline => glutamate (M00970)
* Guanine ribonucleotide degradation, GMP => Urate (M00959)
* UDP-GlcNAc biosynthesis, prokaryotes, Fru-6P => UDP-GlcNAc (M00909)
* Adenine ribonucleotide degradation, AMP => Urate (M00958)
* Thiamine salvage pathway, HMP/HET => TMP (M00899)
* UDP-MurNAc biosynthesis, Fru-6P => UDP-MurNAc (M00995)
* GDP-L-Fuc biosynthesis, GDP-Man => GDP-L-Fuc (M01016)
* PreQ1 biosynthesis, GTP => 7-Aminomethyl-7-deazaguanine (M00988)
* UDP-GlcA/GalA biosynthesis, UDP-Glc => UDP-GlcA => UDP-GalA (M00999)
* Dimethylsulfoniopropionate (DMSP) degradation, cleavage pathway, DMSP => acetyl-CoA (M00991)
* GDP-Man biosynthesis, Fru-6P => GDP-Man (M01000)

[Related pathways]
* Glycolysis / Gluconeogenesis; Citrate cycle (TCA cycle); Pentose phosphate pathway; Pentose and glucuronate interconversions; Fructose and mannose metabolism; Galactose metabolism; Ascorbate and aldarate metabolism; Fatty acid biosynthesis; Fatty acid degradation; Secondary bile acid biosynthesis; Ubiquinone and other terpenoid-quinone biosynthesis; Oxidative phosphorylation; Arginine biosynthesis; Purine metabolism; Pyrimidine metabolism; Alanine, aspartate and glutamate metabolism; Glycine, serine and threonine metabolism; Monobactam biosynthesis; Cysteine and methionine metabolism; Valine, leucine and isoleucine degradation; Valine, leucine and isoleucine biosynthesis; Lysine biosynthesis; Lysine degradation; Arginine and proline metabolism; Carbapenem biosynthesis; Histidine metabolism; Tyrosine metabolism; Phenylalanine metabolism; Benzoate degradation; Tryptophan metabolism; Phenylalanine, tyrosine and tryptophan biosynthesis; Novobiocin biosynthesis; beta-Alanine metabolism; Taurine and hypotaurine metabolism; Phosphonate and phosphinate metabolism; Selenocompound metabolism; Cyanoamino acid metabolism; D-Amino acid metabolism; Glutathione metabolism; Starch and sucrose metabolism; Other glycan degradation; Amino sugar and nucleotide sugar metabolism; Streptomycin biosynthesis; Lipopolysaccharide biosynthesis; O-Antigen nucleotide sugar biosynthesis; Exopolysaccharide biosynthesis; Peptidoglycan biosynthesis; Teichoic acid biosynthesis; Glycerolipid metabolism; Inositol phosphate metabolism; Glycerophospholipid metabolism; Sphingolipid metabolism; Pyruvate metabolism; Polycyclic aromatic hydrocarbon degradation; Chloroalkane and chloroalkene degradation; Naphthalene degradation; Aminobenzoate degradation; Glyoxylate and dicarboxylate metabolism; Nitrotoluene degradation; Propanoate metabolism; Ethylbenzene degradation; Styrene degradation; Butanoate metabolism; C5-Branched dibasic acid metabolism; One carbon pool by folate; Methane metabolism; Carbon fixation by Calvin cycle; Other carbon fixation pathways; Thiamine metabolism; Riboflavin metabolism; Vitamin B6 metabolism; Nicotinate and nicotinamide metabolism; Pantothenate and CoA biosynthesis; Biotin metabolism; Lipoic acid metabolism; Folate biosynthesis; Atrazine degradation; Porphyrin metabolism; Terpenoid backbone biosynthesis; Carotenoid biosynthesis; Pinene, camphor and geraniol degradation; Nitrogen metabolism; Sulfur metabolism; Caprolactam degradation; Degradation of flavonoids; Biosynthesis of various plant secondary metabolites; Biosynthesis of unsaturated fatty acids
